Cardiolipin Biosynthesis CL(i-12:0/17:0/i-17:0/i-22:0) (SMP0665280)

Organism: Rattus norvegicus
Category: Metabolite Pathway / Metabolic
Propagated by homology from SMP0224771

Summary:
Cardiolipin (CL) is an important component of the inner mitochondrial membrane where it constitutes about 20% of the total lipid composition. It is essential for the optimal function of numerous enzymes that are involved in mitochondrial energy metabolism (Wikipedia). Cardiolipin biosynthesis occurs mainly in the mitochondria, but there also exists an alternative synthesis route for CDP-diacylglycerol that takes place in the endoplasmic reticulum. This second route may supplement this pathway. All membrane-localized enzymes are coloured dark green in the image. First, dihydroxyacetone phosphate (or glycerone phosphate) from glycolysis is used by the cytosolic enzyme glycerol-3-phosphate dehydrogenase [NAD(+)] to synthesize sn-glycerol 3-phosphate. Second, the mitochondrial outer membrane enzyme glycerol-3-phosphate acyltransferase esterifies an acyl-group to the sn-1 position of sn-glycerol 3-phosphate to form 1-acyl-sn-glycerol 3-phosphate (lysophosphatidic acid or LPA). Third, the enzyme 1-acyl-sn-glycerol-3-phosphate acyltransferase converts LPA into phosphatidic acid (PA or 1,2-diacyl-sn-glycerol 3-phosphate) by esterifying an acyl-group to the sn-2 position of the glycerol backbone. PA is then transferred to the inner mitochondrial membrane to continue cardiolipin synthesis. Fourth, magnesium-dependent phosphatidate cytidylyltransferase catalyzes the conversion of PA into CDP-diacylglycerol. Fifth, CDP-diacylglycerol--glycerol-3-phosphate 3-phosphatidyltransferase synthesizes phosphatidylglycerophosphate (PGP). Sixth, phosphatidylglycerophosphatase and protein-tyrosine phosphatase dephosphorylates PGP to form phosphatidylglycerol (PG). Last, cardiolipin synthase catalyzes the synthesis of cardiolipin by transferring a phosphatidyl group from a second CDP-diacylglycerol to PG. It requires a divalent metal cation cofactor.

References:
PMID 15057822, PMID 22673903, PMID 15489334, PMID 15632090